Phenylalanine, tyrosine and tryptophan biosynthesis in an organism or community that the file does not name
Subsystem of 946 (emmaatlls/git_repository_emma), a genome-scale metabolic model of an organism or community that the file does not name. It holds 5 reactions and 5 genes.
The model file names no subsystems; reactions are grouped by the subsystem or pathway that their identifiers have in BiGG, VMH, KEGG or MetaCyc, so a group may be only a fragment of its pathway.

- Chorismate + Ammonium => Anthranilate + H2O + H+ + Pyruvate in the cytosol. Anthranilate synthase 2 (EC 4.1.3.27), encoded by DJGOON_02383 or (DJGOON_02381 and DJGOON_02383).
- L-Glutamate + H+ + Prephenate <=> L-Arogenate + 2-Oxoglutarate in the cytosol. Prephenate transaminase, encoded by DJGOON_03965.
- L-Arogenate => CO2 + H2O + L-Phenylalanine in the cytosol. L-Arogenate hydro-lyase (EC 4.2.1.51, 4.2.1.91), encoded by DJGOON_03321.
- L-Phenylalanine <=> D-phenylalanine + 2 H+ in the cytosol. Phenylalanine racemase, no gene assigned.
- Nicotinamide adenine dinucleotide phosphate + Quinate <=> 3-Dehydroquinate + H+ + Nicotinamide adenine dinucleotide phosphate - reduced in the cytosol. Quinate dehydrogenase  NADP, encoded by DJGOON_02633.